Cardiolipin Biosynthesis CL(11:0/i-17:0/i-18:0/i-18:0) (SMP0262914)

Organism: Mus musculus
Category: Metabolite Pathway / Metabolic

Summary
Cardiolipin (CL) is an important component of the inner mitochondrial membrane where it constitutes about 20% of the total lipid composition. It is essential for the optimal function of numerous enzymes that are involved in mitochondrial energy metabolism (Wikipedia). Cardiolipin biosynthesis occurs mainly in the mitochondria, but there also exists an alternative synthesis route for CDP-diacylglycerol that takes place in the endoplasmic reticulum. This second route may supplement this pathway. All membrane-localized enzymes are coloured dark green in the image. First, dihydroxyacetone phosphate (or glycerone phosphate) from glycolysis is used by the cytosolic enzyme glycerol-3-phosphate dehydrogenase [NAD(+)] to synthesize sn-glycerol 3-phosphate. Second, the mitochondrial outer membrane enzyme glycerol-3-phosphate acyltransferase esterifies an acyl-group to the sn-1 position of sn-glycerol 3-phosphate to form 1-acyl-sn-glycerol 3-phosphate (lysophosphatidic acid or LPA). Third, the enzyme 1-acyl-sn-glycerol-3-phosphate acyltransferase converts LPA into phosphatidic acid (PA or 1,2-diacyl-sn-glycerol 3-phosphate) by esterifying an acyl-group to the sn-2 position of the glycerol backbone. PA is then transferred to the inner mitochondrial membrane to continue cardiolipin synthesis. Fourth, magnesium-dependent phosphatidate cytidylyltransferase catalyzes the conversion of PA into CDP-diacylglycerol. Fifth, CDP-diacylglycerol--glycerol-3-phosphate 3-phosphatidyltransferase synthesizes phosphatidylglycerophosphate (PGP). Sixth, phosphatidylglycerophosphatase and protein-tyrosine phosphatase dephosphorylates PGP to form phosphatidylglycerol (PG). Last, cardiolipin synthase catalyzes the synthesis of cardiolipin by transferring a phosphatidyl group from a second CDP-diacylglycerol to PG. It requires a divalent metal cation cofactor.

References
PMID 3027100, PMID 3755721, PMID 3015943, PMID 1721057, PMID 16682971, PMID 16141072